EMBL GEMs Selenomonas bovis DSM 23594: Transport, Inner Membrane
Organism: Selenomonas bovis DSM 23594
97 reactions and 44 genes.
The model file names no subsystems; reactions are grouped by the subsystem or pathway that their identifiers have in BiGG, VMH, KEGG or MetaCyc, so a group may be only a fragment of its pathway.

1. 1,2 diacylglycerol transport via flipping (periplasm to cytoplasm, n-C16:0)
   1,2-Diacyl-sn-glycerol (dihexadecanoyl, n-C16:0) [periplasm] → 1,2-Diacyl-sn-glycerol (dihexadecanoyl, n-C16:0) [cytosol]

2. 1,2 diacylglycerol transport via flipping (periplasm to cytoplasm, n-C16:1)
   1,2-Diacyl-sn-glycerol (dihexadec-9-enoyl, n-C16:1) [periplasm] → 1,2-Diacyl-sn-glycerol (dihexadec-9-enoyl, n-C16:1) [cytosol]

3. 1,2 diacylglycerol transport via flipping (periplasm to cytoplasm, n-C18:1)
   1,2-Diacyl-sn-glycerol (dioctadec-11-enoyl, n-C18:1) [periplasm] → 1,2-Diacyl-sn-glycerol (dioctadec-11-enoyl, n-C18:1) [cytosol]

4. 2-Acyl-sn-glycero-3-phosphatidate (n-C16:0) transporter via facilitated diffusion (periplasm)
   2-hexadecanoyl-sn-glycerol 3-phosphate [periplasm] → 2-hexadecanoyl-sn-glycerol 3-phosphate [cytosol]

5. 2-Acyl-sn-glycero-3-phosphatidate (n-C16:1) transporter via facilitated diffusion (periplasm)
   2-hexadec-9-enoyl-sn-glycerol 3-phosphate [periplasm] → 2-hexadec-9-enoyl-sn-glycerol 3-phosphate [cytosol]

6. 2-Acyl-sn-glycero-3-phosphatidate (n-C18:0) transporter via facilitated diffusion (periplasm)
   2-octadecanoyl-sn-glycerol 3-phosphate [periplasm] → 2-octadecanoyl-sn-glycerol 3-phosphate [cytosol]

7. 2-Acyl-sn-glycero-3-phosphatidate (n-C18:1) transporter via facilitated diffusion (periplasm)
   2-octadec-11-enoyl-sn-glycerol 3-phosphate [periplasm] → 2-octadec-11-enoyl-sn-glycerol 3-phosphate [cytosol]

8. 2-Acyl-sn-glycero-3-phosphoglycerol (n-C16:1) transporter via facilitated diffusion (periplasm)
   2-Acyl-sn-glycero-3-phosphoglycerol (n-C16:1) [periplasm] → 2-Acyl-sn-glycero-3-phosphoglycerol (n-C16:1) [cytosol]

9. 2-Acyl-sn-glycero-3-phosphoglycerol (n-C18:0) transporter via facilitated diffusion (periplasm)
   2-Acyl-sn-glycero-3-phosphoglycerol (n-C18:0) [periplasm] → 2-Acyl-sn-glycero-3-phosphoglycerol (n-C18:0) [cytosol]

10. 4 hydroxyphenylacetate transport in via proton symport periplasm
   H+ [periplasm] + 4-Hydroxyphenylacetate [periplasm] → H+ [cytosol] + 4-Hydroxyphenylacetate [cytosol]
   Genes: WP_019542407.1 or WP_026327813.1

11. 5-Dehydro-D-gluconate transport via proton symport, reversible (periplasm)
   5-Dehydro-D-gluconate [periplasm] + H+ [periplasm] ⇌ 5-Dehydro-D-gluconate [cytosol] + H+ [cytosol]
   Genes: WP_026327820.1

12. Adenine transport via proton symport (reversible) (periplasm)
   Adenine [periplasm] + H+ [periplasm] ⇌ Adenine [cytosol] + H+ [cytosol]
   Genes: WP_019542624.1

13. L-arginine transport via ABC system (periplasm), EC 3.6.3.21
   ATP [cytosol] + H2O [cytosol] + L-Arginine [periplasm] → ADP [cytosol] + L-Arginine [cytosol] + H+ [cytosol] + Phosphate [cytosol]
   Genes: WP_019541943.1 and WP_019543807.1

14. Arsenite efflux via ATP hydrolysis (periplasm), EC 3.6.3.16
   Arsenite [cytosol] + ATP [cytosol] + H2O [cytosol] → ADP [cytosol] + H+ [cytosol] + Phosphate [cytosol] + Arsenite [periplasm]
   Genes: WP_019542322.1

15. Arsenate reversible transport via symport (periplasm)
   H+ [periplasm] + Arsenate [periplasm] ⇌ Arsenate [cytosol] + H+ [cytosol]
   Genes: WP_019543831.1

16. L-asparate transport via proton symport (3 H) (periplasm)
   L-Aspartate [periplasm] + 3 H+ [periplasm] → L-Aspartate [cytosol] + 3 H+ [cytosol]
   Genes: WP_020700526.1

17. L-aspartate transport in via proton symport (periplasm)
   L-Aspartate [periplasm] + H+ [periplasm] → L-Aspartate [cytosol] + H+ [cytosol]
   Genes: WP_033369184.1

18. Butanol transport via proton symport (periplasm)
   H+ [periplasm] + Butanol [periplasm] ⇌ H+ [cytosol] + Butanol [cytosol]

19. Butanesulfonate transport via ABC system (periplasm)
   ATP [cytosol] + H2O [cytosol] + Butanesulfonate [periplasm] → ADP [cytosol] + Butanesulfonate [cytosol] + H+ [cytosol] + Phosphate [cytosol]
   Genes: WP_019542349.1 and WP_019542350.1 and WP_019542351.1

20. Cellobiose transport via PEPPyr PTS
   Phosphoenolpyruvate [cytosol] + Cellobiose [extracellular space] → Pyruvate [cytosol] + 6pgg c [cytosol]
   Genes: WP_019542200.1 and WP_019542201.1 and WP_019543457.1

21. Chitobiose transport via PEP:Pyr PTS (periplasm)
   Phosphoenolpyruvate [cytosol] + N,N'-diacetylchitobiose [periplasm] → Diacetylchitobiose-6-phosphate [cytosol] + Pyruvate [cytosol]
   Genes: WP_019542200.1

22. CO2 transporter via diffusion (periplasm)
   CO2 [periplasm] ⇌ CO2 [cytosol]
   Genes: none (spontaneous)

23. Chromate transport via ABC system (periplasm)
   ATP [cytosol] + H2O [cytosol] + Chromate [periplasm] → ADP [cytosol] + H+ [cytosol] + Phosphate [cytosol] + Chromate [cytosol]
   Genes: WP_019543204.1 and WP_019543206.1 and WP_026327923.1 and WP_026327924.1

24. L-cysteine uptake via ABC system (periplasm), EC 3.6.3.21
   ATP [cytosol] + H2O [cytosol] + L-Cysteine [periplasm] → ADP [cytosol] + L-Cysteine [cytosol] + H+ [cytosol] + Phosphate [cytosol]
   Genes: WP_019541943.1 and WP_019543807.1 and WP_026327873.1

25. D-alanine transport in via proton symport (periplasm)
   D-Alanine [periplasm] + H+ [periplasm] → D-Alanine [cytosol] + H+ [cytosol]

26. D-arabinose transport via proton antiport (periplasm)
   H+ [periplasm] + D Arabinose [cytosol] → H+ [cytosol] + D Arabinose [periplasm]
   Genes: WP_019543875.1

27. Ethanesulfonate transport via ABC system (periplasm)
   ATP [cytosol] + H2O [cytosol] + Ethanesulfonate [periplasm] → ADP [cytosol] + Ethanesulfonate [cytosol] + H+ [cytosol] + Phosphate [cytosol]
   Genes: WP_019542349.1 and WP_019542350.1 and WP_019542351.1

28. Ethanol reversible transport via diffusion (periplasm)
   Ethanol [periplasm] ⇌ Ethanol [cytosol]
   Genes: none (spontaneous)

29. Fatty-acid--CoA ligase (isobutanoate transport via vectoral Co-A coupling)
   ATP [cytosol] + Coenzyme A [cytosol] + H+ [periplasm] + Isobutyrate [periplasm] → AMP [cytosol] + H+ [cytosol] + Diphosphate [cytosol] + Isobutyryl-CoA [cytosol]
   Genes: WP_019542286.1

30. Fatty-acid--CoA ligase (butanoate transport via vectoral Co-A coupling)
   ATP [cytosol] + Coenzyme A [cytosol] + Butyrate (n-C4:0) [periplasm] + H+ [periplasm] → AMP [cytosol] + Butanoyl-CoA [cytosol] + H+ [cytosol] + Diphosphate [cytosol]
   Genes: WP_019542286.1

31. Fumarate transport via proton symport (3 H) (periplasm)
   Fumarate [periplasm] + 3 H+ [periplasm] → Fumarate [cytosol] + 3 H+ [cytosol]
   Genes: WP_020700526.1

32. Succinate:fumarate antiporter (periplasm)
   Succinate [cytosol] + Fumarate [periplasm] ⇌ Fumarate [cytosol] + Succinate [periplasm]
   Genes: WP_020700526.1

33. Succintate transport via proton symport (3 H) (periplasm)
   3 H+ [periplasm] + Succinate [periplasm] → 3 H+ [cytosol] + Succinate [cytosol]
   Genes: WP_020700526.1

34. Citrate transport via succinate antiport (periplasm)
   Succinate [cytosol] + Citrate [periplasm] → Citrate [cytosol] + Succinate [periplasm]
   Genes: WP_019542681.1

35. Citrate transport out via proton antiport (periplasm)
   Citrate [cytosol] + H+ [periplasm] → H+ [cytosol] + Citrate [periplasm]

36. Tartrate/succinate antiporter (periplasm)
   Succinate [cytosol] + L-tartrate [periplasm] ⇌ L-tartrate [cytosol] + Succinate [periplasm]
   Genes: WP_019542681.1

37. D-gluconate transport via proton symport, reversible (periplasm)
   D-Gluconate [periplasm] + H+ [periplasm] ⇌ D-Gluconate [cytosol] + H+ [cytosol]
   Genes: WP_026327820.1

38. L-glutamate transport via proton symport, reversible (periplasm)
   L-Glutamate [periplasm] + H+ [periplasm] ⇌ L-Glutamate [cytosol] + H+ [cytosol]
   Genes: WP_033369184.1

39. Glycerol transport via channel (periplasm)
   Glycerol [cytosol] ⇌ Glycerol [periplasm]
   Genes: none (spontaneous)

40. Guanine transport in via proton symport (periplasm)
   Guanine [periplasm] + H+ [periplasm] → Guanine [cytosol] + H+ [cytosol]
   Genes: WP_081626362.1

41. H2O transport via diffusion (periplasm)
   H2O [periplasm] ⇌ H2O [cytosol]
   Genes: none (spontaneous)

42. Hydrogen transport diffusion (periplasm)
   H2 [periplasm] ⇌ H2 [cytosol]
   Genes: none (spontaneous)

43. L-histidine transport via ABC system (periplasm), EC 3.6.3.21
   ATP [cytosol] + H2O [cytosol] + L-Histidine [periplasm] → ADP [cytosol] + H+ [cytosol] + L-Histidine [cytosol] + Phosphate [cytosol]
   Genes: WP_019541943.1 and WP_019543807.1

44. L-histidine reversible transport via proton symport (periplasm)
   H+ [periplasm] + L-Histidine [periplasm] ⇌ H+ [cytosol] + L-Histidine [cytosol]
   Genes: WP_020700462.1

45. Hypoxanthine transport in via proton symport (periplasm)
   H+ [periplasm] + Hypoxanthine [periplasm] → H+ [cytosol] + Hypoxanthine [cytosol]
   Genes: WP_081626362.1

46. L-idonate transport via proton symport, reversible (periplasm), EC 3.6.3
   H+ [periplasm] + L-Idonate [periplasm] ⇌ H+ [cytosol] + L-Idonate [cytosol]
   Genes: WP_026327820.1

47. Isethionate transport via ABC system (periplasm)
   ATP [cytosol] + H2O [cytosol] + Isethionic acid [periplasm] → ADP [cytosol] + H+ [cytosol] + Isethionic acid [cytosol] + Phosphate [cytosol]
   Genes: WP_019542349.1 and WP_019542350.1 and WP_019542351.1

48. KDO(2)-lipid IV A transport via ABC system (periplasm)
   ATP [cytosol] + H2O [cytosol] + KDO(2)-lipid IV(A) [cytosol] → ADP [cytosol] + H+ [cytosol] + Phosphate [cytosol] + KDO(2)-lipid IV(A) [periplasm]
   Genes: WP_019542590.1

49. L-alanyl-L-glutamate transport in via proton symport (periplasm)
   L-alanine-L-glutamate [periplasm] + H+ [periplasm] → L-alanine-L-glutamate [cytosol] + H+ [cytosol]

50. L-leucine reversible transport via proton symport (periplasm)
   H+ [periplasm] + L-Leucine [periplasm] ⇌ H+ [cytosol] + L-Leucine [cytosol]

51. L-lysine transport via ABC system (periplasm), EC 3.6.3.21
   ATP [cytosol] + H2O [cytosol] + L-Lysine [periplasm] → ADP [cytosol] + H+ [cytosol] + L-Lysine [cytosol] + Phosphate [cytosol]
   Genes: WP_019541943.1 and WP_019543807.1

52. Malate transport via proton symport (3 H) (periplasm)
   3 H+ [periplasm] + L-Malate [periplasm] → 3 H+ [cytosol] + L-Malate [cytosol]
   Genes: WP_020700526.1

53. Melibiose transport in via symport (periplasm)
   H+ [periplasm] + Melibiose [periplasm] → H+ [cytosol] + Melibiose [cytosol]
   Genes: WP_019542705.1

54. Methanol reversible transport via diffusion (periplasm)
   Methanol [periplasm] ⇌ Methanol [cytosol]
   Genes: none (spontaneous)

55. Methanesulfonate transport via ABC system (periplasm)
   ATP [cytosol] + H2O [cytosol] + Methanesulfonate [periplasm] → ADP [cytosol] + H+ [cytosol] + Methanesulfonate [cytosol] + Phosphate [cytosol]
   Genes: WP_019542349.1 and WP_019542350.1 and WP_019542351.1

56. Oxalate:Formate antiporter (periplasm)
   Formate [cytosol] + Oxalate [periplasm] ⇌ Oxalate [cytosol] + Formate [periplasm]
   Genes: WP_026327719.1

57. Phosphatidate transport via ABC system (n-C16:1, periplasm)
   ATP [cytosol] + H2O [cytosol] + 1,2-dihexadec-9-enoyl-sn-glycerol 3-phosphate [cytosol] → ADP [cytosol] + H+ [cytosol] + Phosphate [cytosol] + 1,2-dihexadec-9-enoyl-sn-glycerol 3-phosphate [periplasm]
   Genes: WP_019542590.1

58. Phosphatidate transport via ABC system (n-C18:1, periplasm)
   ATP [cytosol] + H2O [cytosol] + 1,2-dioctadec-11-enoyl-sn-glycerol 3-phosphate [cytosol] → ADP [cytosol] + H+ [cytosol] + Phosphate [cytosol] + 1,2-dioctadec-11-enoyl-sn-glycerol 3-phosphate [periplasm]
   Genes: WP_019542590.1

59. Phenylacetic acid transport via sodium symport MSF
   Sodium [periplasm] + Phenylacetic acid [periplasm] ⇌ Sodium [cytosol] + Phenylacetic acid [cytosol]

60. Phosphatidylethanolamine transport via ABC system (n-C12:0, periplasm)
   ATP [cytosol] + H2O [cytosol] + Phosphatidylethanolamine (didodecanoyl, n-C12:0) [cytosol] → ADP [cytosol] + H+ [cytosol] + Phosphate [cytosol] + Phosphatidylethanolamine (didodecanoyl, n-C12:0) [periplasm]
   Genes: WP_019542590.1

61. Phosphatidylethanolamine transport via ABC system (n-C14:0, periplasm)
   ATP [cytosol] + H2O [cytosol] + Phosphatidylethanolamine (ditetradecanoyl, n-C14:0) [cytosol] → ADP [cytosol] + H+ [cytosol] + Phosphate [cytosol] + Phosphatidylethanolamine (ditetradecanoyl, n-C14:0) [periplasm]
   Genes: WP_019542590.1

62. Phosphatidylethanolamine transport via ABC system (n-C14:1, periplasm)
   ATP [cytosol] + H2O [cytosol] + Phosphatidylethanolamine (ditetradec-7-enoyl, n-C14:1) [cytosol] → ADP [cytosol] + H+ [cytosol] + Phosphate [cytosol] + Phosphatidylethanolamine (ditetradec-7-enoyl, n-C14:1) [periplasm]
   Genes: WP_019542590.1

63. Phosphatidylethanolamine transport via ABC system (n-C16:0, periplasm)
   ATP [cytosol] + H2O [cytosol] + Phosphatidylethanolamine (dihexadecanoyl, n-C16:0) [cytosol] → ADP [cytosol] + H+ [cytosol] + Phosphate [cytosol] + Phosphatidylethanolamine (dihexadecanoyl, n-C16:0) [periplasm]
   Genes: WP_019542590.1

64. Phosphatidylethanolamine transport via ABC system (n-C16:1, periplasm)
   ATP [cytosol] + H2O [cytosol] + Phosphatidylethanolamine (dihexadec-9enoyl, n-C16:1) [cytosol] → ADP [cytosol] + H+ [cytosol] + Phosphate [cytosol] + Phosphatidylethanolamine (dihexadec-9enoyl, n-C16:1) [periplasm]
   Genes: WP_019542590.1

65. Phosphatidylethanolamine transport via ABC system (n-C18:0, periplasm)
   ATP [cytosol] + H2O [cytosol] + Phosphatidylethanolamine (dioctadecanoyl, n-C18:0) [cytosol] → ADP [cytosol] + H+ [cytosol] + Phosphate [cytosol] + Phosphatidylethanolamine (dioctadecanoyl, n-C18:0) [periplasm]
   Genes: WP_019542590.1

66. Phosphatidylethanolamine transport via ABC system (n-C18:1, periplasm)
   ATP [cytosol] + H2O [cytosol] + Phosphatidylethanolamine (dioctadec-11-enoyl, n-C18:1) [cytosol] → ADP [cytosol] + H+ [cytosol] + Phosphate [cytosol] + Phosphatidylethanolamine (dioctadec-11-enoyl, n-C18:1) [periplasm]
   Genes: WP_019542590.1

67. Phosphatidylglycerol transport via ABC system (n-C16:0, periplasm)
   ATP [cytosol] + H2O [cytosol] + Phosphatidylglycerol (dihexadecanoyl, n-C16:0) [cytosol] → ADP [cytosol] + H+ [cytosol] + Phosphate [cytosol] + Phosphatidylglycerol (dihexadecanoyl, n-C16:0) [periplasm]
   Genes: WP_019542590.1

68. Phosphatidylglycerol transport via ABC system (n-C16:1, periplasm)
   ATP [cytosol] + H2O [cytosol] + Phosphatidylglycerol (dihexadec-9-enoyl, n-C16:1) [cytosol] → ADP [cytosol] + H+ [cytosol] + Phosphate [cytosol] + Phosphatidylglycerol (dihexadec-9-enoyl, n-C16:1) [periplasm]
   Genes: WP_019542590.1

69. Phosphatidylglycerol transport via ABC system (n-C18:0, periplasm)
   ATP [cytosol] + H2O [cytosol] + Phosphatidylglycerol (dioctadecanoyl, n-C18:0) [cytosol] → ADP [cytosol] + H+ [cytosol] + Phosphate [cytosol] + Phosphatidylglycerol (dioctadecanoyl, n-C18:0) [periplasm]
   Genes: WP_019542590.1

70. Phosphatidylglycerol transport via ABC system (n-C18:1, periplasm)
   ATP [cytosol] + H2O [cytosol] + Phosphatidylglycerol (dioctadec-11-enoyl, n-C18:1) [cytosol] → ADP [cytosol] + H+ [cytosol] + Phosphate [cytosol] + Phosphatidylglycerol (dioctadec-11-enoyl, n-C18:1) [periplasm]
   Genes: WP_019542590.1

71. Phosphatidylglycerophosphate transport via ABC system (n-C16:0, periplasm)
   ATP [cytosol] + H2O [cytosol] + Phosphatidylglycerophosphate (dihexadecanoyl, n-C16:0) [cytosol] → ADP [cytosol] + H+ [cytosol] + Phosphate [cytosol] + Phosphatidylglycerophosphate (dihexadecanoyl, n-C16:0) [periplasm]
   Genes: WP_019542590.1

72. Phosphatidylglycerophosphate transport via ABC system (n-C16:1, periplasm)
   ATP [cytosol] + H2O [cytosol] + Phosphatidylglycerophosphate (dihexadec-9-enoyl, n-C16:1) [cytosol] → ADP [cytosol] + H+ [cytosol] + Phosphate [cytosol] + Phosphatidylglycerophosphate (dihexadec-9-enoyl, n-C16:1) [periplasm]
   Genes: WP_019542590.1

73. Phosphatidylglycerophosphate transport via ABC system (n-C18:0, periplasm)
   ATP [cytosol] + H2O [cytosol] + Phosphatidylglycerophosphate (dioctadecanoyl, n-C18:0) [cytosol] → ADP [cytosol] + H+ [cytosol] + Phosphate [cytosol] + Phosphatidylglycerophosphate (dioctadecanoyl, n-C18:0) [periplasm]
   Genes: WP_019542590.1

74. Phosphatidylglycerophosphate transport via ABC system (n-C18:1, periplasm)
   ATP [cytosol] + H2O [cytosol] + Phosphatidylglycerophosphate (dioctadec-11-enoyl, n-C18:1) [cytosol] → ADP [cytosol] + H+ [cytosol] + Phosphate [cytosol] + Phosphatidylglycerophosphate (dioctadec-11-enoyl, n-C18:1) [periplasm]
   Genes: WP_019542590.1

75. Protoheme transport via ABC system (periplasm), EC 3.6.3.41
   ATP [cytosol] + H2O [cytosol] + Protoheme [cytosol] → ADP [cytosol] + H+ [cytosol] + Phosphate [cytosol] + Protoheme [periplasm]
   Genes: WP_020700521.1 and WP_026327858.1 and WP_051081672.1

76. L-phenylalanine reversible transport via proton symport (periplasm)
   H+ [periplasm] + L-Phenylalanine [periplasm] ⇌ H+ [cytosol] + L-Phenylalanine [cytosol]
   Genes: WP_019542420.1 or WP_020700462.1

77. Pantothenate sodium symporter (periplasm)
   Sodium [periplasm] + (R)-Pantothenate [periplasm] → Sodium [cytosol] + (R)-Pantothenate [cytosol]
   Genes: WP_019542254.1

78. Na+/Propionate symporter (periplasm)
   Sodium [periplasm] + Propionate (n-C3:0) [periplasm] → Sodium [cytosol] + Propionate (n-C3:0) [cytosol]
   Genes: WP_019541881.1

79. Na+/Proline-L symporter (periplasm)
   Sodium [periplasm] + L-Proline [periplasm] → Sodium [cytosol] + L-Proline [cytosol]
   Genes: WP_019541881.1

80. Putrescine transport via ABC system (periplasm), EC 3.6.3.31
   ATP [cytosol] + H2O [cytosol] + Putrescine [periplasm] → ADP [cytosol] + H+ [cytosol] + Phosphate [cytosol] + Putrescine [cytosol]
   Genes: WP_019543260.1

81. D-ribose transport via ABC system (periplasm), EC 3.6.3.17
   ATP [cytosol] + H2O [cytosol] + D-Ribose [periplasm] → ADP [cytosol] + H+ [cytosol] + Phosphate [cytosol] + D-Ribose [cytosol]
   Genes: WP_019543504.1

82. L-serine via sodium symport (periplasm)
   Sodium [periplasm] + L-Serine [periplasm] → Sodium [cytosol] + L-Serine [cytosol]
   Genes: WP_019543082.1

83. Sulfite transport via ABC system (periplasm)
   ATP [cytosol] + H2O [cytosol] + Sulfite [periplasm] → ADP [cytosol] + H+ [cytosol] + Phosphate [cytosol] + Sulfite [cytosol]
   Genes: WP_019543204.1 and WP_019543206.1 and WP_026327923.1 and WP_026327924.1

84. Spermidine transport out via proton antiport (periplasm)
   Spermidine [cytosol] + H+ [periplasm] → H+ [cytosol] + Spermidine [periplasm]
   Genes: WP_019542137.1

85. Sucrose transport via PEP:Pyr  (periplasm)
   Phosphoenolpyruvate [cytosol] + Sucrose [periplasm] → Pyruvate [cytosol] + Sucrose 6-phosphate [cytosol]
   Genes: WP_019542520.1

86. Sulfoacetate transport via ABC system (periplasm)
   ATP [cytosol] + H2O [cytosol] + Sulfoacetate [periplasm] → ADP [cytosol] + H+ [cytosol] + Phosphate [cytosol] + Sulfoacetate [cytosol]
   Genes: WP_019542349.1 and WP_019542350.1 and WP_019542351.1

87. D Tartrate facilitated transport periplasm
   D-tartrate [periplasm] ⇌ D-tartrate [cytosol]

88. D-tartrate transport via proton symport (3 H) (periplasm)
   3 H+ [periplasm] + D-tartrate [periplasm] → 3 H+ [cytosol] + D-tartrate [cytosol]
   Genes: WP_020700526.1

89. L-threonine  via sodium symport (periplasm)
   Sodium [periplasm] + L-Threonine [periplasm] → Sodium [cytosol] + L-Threonine [cytosol]
   Genes: WP_019543082.1

90. Trehalose transport via PEP:Pyr PTS (periplasm), EC 2.7.1.69
   Phosphoenolpyruvate [cytosol] + Trehalose [periplasm] → Pyruvate [cytosol] + Alpha,alpha'-Trehalose 6-phosphate [cytosol]
   Genes: WP_019542369.1

91. L-tryptophan reversible transport via proton symport (periplasm)
   H+ [periplasm] + L-Tryptophan [periplasm] ⇌ H+ [cytosol] + L-Tryptophan [cytosol]
   Genes: WP_020700462.1

92. L-tyrosine reversible transport via proton symport (periplasm)
   H+ [periplasm] + L-Tyrosine [periplasm] ⇌ H+ [cytosol] + L-Tyrosine [cytosol]
   Genes: WP_019542420.1 or WP_020700462.1

93. UHBZ1t LPAREN pp RPAREN
   H+ [periplasm] + 4-Hydroxybenzoate [periplasm] ⇌ 4-Hydroxybenzoate [cytosol] + H+ [cytosol]

94. Uracil transport in via proton symport (periplasm)
   H+ [periplasm] + Uracil [periplasm] → H+ [cytosol] + Uracil [cytosol]
   Genes: WP_019541483.1

95. Urea transport via facilitate diffusion (periplasm)
   Urea [periplasm] ⇌ Urea [cytosol]

96. Indole transport via proton symport, irreversible (periplasm)
   H+ [cytosol] + Indole [cytosol] → H+ [periplasm] + Indole [periplasm]
   Genes: WP_019542824.1 or (WP_019542824.1 and WP_019542825.1)

97. Indole transport via proton symport, reversible (periplasm)
   H+ [periplasm] + Indole [periplasm] ⇌ H+ [cytosol] + Indole [cytosol]

Genes: WP_019542407.1, WP_026327813.1, WP_026327820.1, WP_019542624.1, WP_019541943.1, WP_019543807.1, WP_019542322.1, WP_019543831.1, WP_020700526.1, WP_033369184.1, WP_019542349.1, WP_019542350.1, WP_019542351.1, WP_019542200.1, WP_019542201.1, WP_019543457.1, WP_019542681.1, WP_019543204.1, WP_019543206.1, WP_026327923.1, WP_026327924.1, WP_026327873.1, WP_019543875.1, WP_019542286.1, WP_081626362.1, WP_020700462.1, WP_019542824.1, WP_019542825.1, WP_019542590.1, WP_019542705.1, WP_026327719.1, WP_020700521.1, WP_026327858.1, WP_051081672.1, WP_019542420.1, WP_019542254.1, WP_019541881.1, WP_019543260.1, WP_019543504.1, WP_019543082.1, WP_019542137.1, WP_019542520.1, WP_019542369.1, WP_019541483.1